AGORA2 Mycobacterium abscessus 5S 0708: Tyrosine metabolism
Organism: Mycobacterium abscessus 5S 0708
6 reactions and 13 genes.
Reactions are grouped by the subsystem they have in other AGORA2 strains.

1. 5 carboxy 2 oxohept 3 enedioate decarboxylation (5C2O3EDDC), EC 4.1.1.68
   5-Carboxy-2-oxohept-3-enedioate + H+ -> 2-Hydroxyhepta-2-4-dienedioate + CO2  (cytoplasm)
   Genes: HJ89_RS13415

2. 2-hydroxyhepta-2,4-diene-1,7-dioate isomerase (HHDDI), EC 4.1.1.68
   2-Hydroxyhepta-2-4-dienedioate <-> 2-Oxohept-3-ene-1,7-dioate  (cytoplasm)
   Genes: HJ89_RS13415

3. Arogenate dehydrogenase (NAD+) (L_AROND), EC 1.3.1.43
   L-Arogenate + NAD+ <-> CO2 + NADH + L-tyrosine  (cytoplasm)
   Genes: 1001730.3.4431_22.peg

4. Arogenate dehydrogenase (NADP+) (L_ARONR), EC 1.3.1.78
   L-Arogenate + NADP+ <-> CO2 + NADPH + L-tyrosine  (cytoplasm)
   Genes: HJ89_RS03935

5. Tyrosine Transaminase (TYRTA), EC 2.6.1.1, 2.6.1.5, 2.6.1.57, 2.6.1.9
   2-Oxoglutarate + L-tyrosine <-> 3-(4-hydroxyphenyl)pyruvate + L-glutamate  (cytoplasm)
   Genes: 1001730.3.1480_17.peg or 1001730.3.2542_21.peg or 1001730.3.2807_21.peg or 1001730.3.3629_21.peg or 1001730.3.4386_21.peg or 1001730.3.4411_17.peg or 1001730.3.4483_20.peg or 1001730.3.472_21.peg or 1001730.3.497_21.peg

6. Tyramine:Oxygen Oxidoreductase (Deaminating) (Flavin-Containing) (Cytosol) (TYROXDAc), EC 1.4.3.21, 1.4.3.4, 1.4.9.2, 1.4.99.4
   H2O + O2 + Tyramine -> (4-hydroxyphenyl)acetaldehyde + Hydrogen peroxide + Ammonium  (cytoplasm)
   Genes: HJ89_RS08340